AGORA2 Salmonella enterica subsp enterica serovar Newport str CVM 22425: Exchange/demand reaction
Organism: Salmonella enterica subsp enterica serovar Newport str CVM 22425
229 reactions and 117 genes.

1. Demand for ATP, Cytosolic
   ATP + H2O -> ADP + H+ + phosphate  (cytosol)

2. DNA replication
   -> DNA replication  (cytosol)
   Genes: SEEN425_RS08460 and SEEN425_RS21065 and SEEN425_RS12345 and SEEN425_RS16185 and (SEEN425_RS19585 or WP_000059093.1) and unknown genes and (WP_000072047.1 or SEEN425_RS19570) and SEEN425_RS20135 and SEEN425_RS16220 and (SEEN425_RS21910 or WP_000987165.1 or WP_000168281.1 or SEEN425_RS00135 or SEEN425_RS03065) and SEEN425_RS02265 and unknown gene and SEEN425_RS01425 and (WP_000783706.1 or WP_000918864.1 or SEEN425_RS16385 or SEEN425_RS00595 or SEEN425_RS21490 or WP_000016230.1) and unknown gene and SEEN425_RS19580 and unknown gene and SEEN425_RS24945 and SEEN425_RS05685 and unknown genes and (SEEN425_RS11515 or WP_001281271.1)

3. Protein biosynthesis
   -> Protein biosynthesis  (cytosol)
   Genes: unknown gene and SEEN425_RS17590 and SEEN425_RS13710 and (SEEN425_RS17370 or WP_001285165.1) and SEEN425_RS17475 and SEEN425_RS09535 and SEEN425_RS23925 and SEEN425_RS19010 and SEEN425_RS04265 and SEEN425_RS10925 and SEEN425_RS17445 and SEEN425_RS14215 and SEEN425_RS21365 and SEEN425_RS23910 and SEEN425_RS22690 and SEEN425_RS06415 and SEEN425_RS12280 and SEEN425_RS21350 and SEEN425_RS22680 and unknown genes and SEEN425_RS17440 and SEEN425_RS18620 and SEEN425_RS06440 and SEEN425_RS24860 and SEEN425_RS17455 and (SEEN425_RS17755 or SEEN425_RS23220) and SEEN425_RS17485 and SEEN425_RS17530 and SEEN425_RS06425 and SEEN425_RS12840 and SEEN425_RS17425 and SEEN425_RS07020 and SEEN425_RS15410 and SEEN425_RS02275 and SEEN425_RS05635 and SEEN425_RS17585 and SEEN425_RS17045 and SEEN425_RS19005 and SEEN425_RS17460 and unknown gene and SEEN425_RS13725 and SEEN425_RS17525 and SEEN425_RS16835 and (WP_000210038.1 or SEEN425_RS24970) and SEEN425_RS17535 and SEEN425_RS09580 and SEEN425_RS17505 and (SEEN425_RS21070 or SEEN425_RS01345) and SEEN425_RS17465 and SEEN425_RS16380 and SEEN425_RS17515 and SEEN425_RS06435 and SEEN425_RS16725 and SEEN425_RS17495 and SEEN425_RS17470 and SEEN425_RS23030 and SEEN425_RS06430 and unknown gene and SEEN425_RS17520 and SEEN425_RS17490 and SEEN425_RS01700 and SEEN425_RS22695 and (SEEN425_RS01350 or SEEN425_RS17430) and SEEN425_RS04080 and SEEN425_RS17420 and SEEN425_RS17050 and SEEN425_RS21360 and SEEN425_RS17415 and SEEN425_RS17500 and SEEN425_RS17510 and SEEN425_RS16830 and SEEN425_RS17480 and SEEN425_RS17405 and SEEN425_RS18625 and SEEN425_RS19590 and SEEN425_RS17540

4. RNA transcription
   -> RNA transcription  (cytosol)
   Genes: (SEEN425_RS16745 or WP_001031038.1) and SEEN425_RS12070 and SEEN425_RS17410 and (SEEN425_RS19595 or WP_000239725.1) and (WP_001519776.1 or SEEN425_RS16390) and SEEN425_RS13160 and unknown gene and SEEN425_RS13715 and unknown gene and SEEN425_RS21375 and unknown genes and SEEN425_RS16345

Boundary reactions, cytosol, leaves the system: 4-Hydroxy-benzyl alcohol; 5-deoxyribose; 5-Methylthio-D-ribose; S-Adenosyl-4-methylthio-2-oxobutanoate; Hydroquinone; Sodium; Biotin; 5-Deoxyadenosine; [ThiS protein].

Boundary reactions, cytosol, both ways: 4,5-dihydroxy-2,3-pentanedione; Produced biomass; Peptidoglycan polymer (n-1 subunits); 5,6-Dimethylbenzimidazole; Sulfur; Thiocarboxy-[ThiS protein].

Boundary reactions, extracellular space, both ways: (S)-propane-1,2-diol; 1,5-Diaminopentane; 2-Dehydro-3-deoxy-D-gluconate; 2-Demethylmenaquinone 8; (3,4-dihydroxyphenyl)acetate; L-dopa; 3-Hydroxyphenylacetate; 4-Aminobutanoate; (4-hydroxyphenyl)acetaldehyde; 5-Aminosalicylic Acid (Mesalamine); 5-Fluorouracil; 7-Aminoclonazepam; chenodeoxycholate; Acetate; N-Acetyl-5-Aminosalicylic Acid; Acetaldehyde; N-acetyl-D-glucosamine; N-Acetylisoniazid; N-acetylneuraminate; Adenine; Adenosine; Adenosylcobalamin; 2-Oxoglutarate; D-alanine; L-alanine; L-alanyl-L-aspartate; L-alanyl-L-glutamine; L-alanyl-L-glutamate; L-alanylglycine; L-alanyl-L-histidine; L-alanyl-L-leucine; L-alanyl-L-threonine; Allantoin; 7-Amino Nitrozepam; D-Arabinose; L-arabinose; Arabinotriose; Arbutin; L-arginine; L-aspartate; (R)-3-hydroxybutyrate; benzoate; Benzamide; calcium(2+); Cob(I)alamin; Cob(II)alamin; Cadmium; L-cysteinylglycine; Chloramphenicol; Cholate; Citrate; Chloride; Carbon dioxide; Co2+; L-Carnitine; cytosine; crotonobetaine; Cu2+; L-cysteine; Cytidine; Clonazepam; 2-deoxyadenosine; deoxycholic acid; Deoxycytidine; Gemcitabine; 2,2-Difluorodeoxyuridine; glycochenodeoxycholate; Deoxyguanosine; 5,6-Dihydro-5-fluorouracil; Deoxyinosine; Dimethyl sulfide; Dimethyl sulfoxide; Dopamine; 2-deoxy-D-ribose; Deoxyuridine; Ethanolamine; Ethanol; 5-Fluorocytosine; Fe2+; Fe3+; Ferrichrome; Formate; D-Fructose; L-Fucose 1-phosphate; L-fucose; Fumarate; D-Glucose 6-phosphate; D-Galactose; D-Galactarate; D-Galactonate; galactitol; D-Galacturonate; D-Glucosamine; gamma-butyrobetaine; glycolaldehyde; glycocholate; D-glucose; D-gluconate; D-glucarate(2-); D-glucuronate; L-glutamine; L-glutamate; Glycine; Glycyl-L-asparagine; Glycyl-L-aspartate; glycine betaine; Glycerol; Glycerol 3-phosphate; Gly-Cys; Glycyl-L-glutamine; Glycyl-L-glutamate; Glycylleucine; Glycyl-L-methionine; Glycylphenylalanine; Glycylproline; Glycyl-L-tyrosine; Guanosine; proton; Water; Hydrogen sulfide; Hexadecanoate (n-C16:0); Hg2+; L-histidine; Hypoxanthine; L-Idonate; L-isoleucine; Inosine; Isoniazid; potassium; D-lactate; L-lactate; L-leucine; L-lysine; L-malate; Maltose; Maltohexaose; maltotriose; D-Mannose; D-Mannose 6-phosphate; mannotriose (beta-1,4); Melibiose; methanol; D-Methionine; L-methionine; L-methionyl-L-alanine; L-methionine-R-sulfoxide; L-Methionine Sulfoxide; magnesium; Mn2+; D-Mannitol.

Boundary reactions, extracellular space, both ways: Menaquinone 8; Sodium; Nitrosochloramphenicol; Ammonium; nickel; NMN; Nitrite; Nitrate; Nitrazepam, Benzalin, Neozepam; O2; Oxaloacetate; octadecanoate (n-C18:0); Ornithine; Lead; p-Cresol; L-phenylalanine; Protoheme; hydrogenphosphate; Pimelate; (R)-Pantothenate; Propionate; Diphosphate; Phenylpropanoate; L-proline; Putrescine; Pyruvate; D-ribose; L-Rhamnose; Salicin; D-glucitol; selenate; selenite; D-serine; L-serine; Siroheme; sulfate; Spermidine; Succinate; Sucrose; Taurine; taurocholate; taurochenodeoxycholate; Taurodeoxycholic acid; Thiamin; L-threonine; Thymidine; trimethylamine; Trimethylamine N-oxide; Trehalose; L-tryptophan; thiosulfate(2-); tetradecanoate (n-C14:0); L-tyrosine; uracil; Uridine; L-valine; Xanthine; xanthosine; aldehydo-D-xylose; Zinc.

Genes: SEEN425_RS08460, SEEN425_RS21065, SEEN425_RS12345, SEEN425_RS16185, SEEN425_RS19585, WP_000059093.1, WP_000072047.1, SEEN425_RS19570, SEEN425_RS20135, SEEN425_RS16220, SEEN425_RS21910, WP_000987165.1, WP_000168281.1, SEEN425_RS00135, SEEN425_RS03065, SEEN425_RS02265, SEEN425_RS01425, WP_000783706.1, WP_000918864.1, SEEN425_RS16385, SEEN425_RS00595, SEEN425_RS21490, WP_000016230.1, SEEN425_RS19580, SEEN425_RS24945, SEEN425_RS05685, SEEN425_RS11515, WP_001281271.1, SEEN425_RS17590, SEEN425_RS13710, SEEN425_RS17370, WP_001285165.1, SEEN425_RS17475, SEEN425_RS09535, SEEN425_RS23925, SEEN425_RS19010, SEEN425_RS04265, SEEN425_RS10925, SEEN425_RS17445, SEEN425_RS14215, SEEN425_RS21365, SEEN425_RS23910, SEEN425_RS22690, SEEN425_RS06415, SEEN425_RS12280, SEEN425_RS21350, SEEN425_RS22680, SEEN425_RS17440, SEEN425_RS18620, SEEN425_RS06440, SEEN425_RS24860, SEEN425_RS17455, SEEN425_RS17755, SEEN425_RS23220, SEEN425_RS17485, SEEN425_RS17530, SEEN425_RS06425, SEEN425_RS12840, SEEN425_RS17425, SEEN425_RS07020, SEEN425_RS15410, SEEN425_RS02275, SEEN425_RS05635, SEEN425_RS17585, SEEN425_RS17045, SEEN425_RS19005, SEEN425_RS17460, SEEN425_RS13725, SEEN425_RS17525, SEEN425_RS16835, WP_000210038.1, SEEN425_RS24970, SEEN425_RS17535, SEEN425_RS09580, SEEN425_RS17505, SEEN425_RS21070, SEEN425_RS01345, SEEN425_RS17465, SEEN425_RS16380, SEEN425_RS17515, SEEN425_RS06435, SEEN425_RS16725, SEEN425_RS17495, SEEN425_RS17470, SEEN425_RS23030, SEEN425_RS06430, SEEN425_RS17520, SEEN425_RS17490, SEEN425_RS01700, SEEN425_RS22695, SEEN425_RS01350, SEEN425_RS17430, SEEN425_RS04080, SEEN425_RS17420, SEEN425_RS17050, SEEN425_RS21360, SEEN425_RS17415, SEEN425_RS17500, SEEN425_RS17510, SEEN425_RS16830, SEEN425_RS17480, SEEN425_RS17405, SEEN425_RS18625, SEEN425_RS19590, SEEN425_RS17540, SEEN425_RS16745, WP_001031038.1, SEEN425_RS12070, SEEN425_RS17410, SEEN425_RS19595, WP_000239725.1, WP_001519776.1, SEEN425_RS16390, SEEN425_RS13160, SEEN425_RS13715, SEEN425_RS21375, SEEN425_RS16345